One subsystem of ec3HP (hongzhonglu/Unified_Yeast_GEMs_Database), a genome-scale metabolic model of Saccharomyces cerevisiae S288C: 20 reactions and 13 genes.
The model file names no subsystems; reactions are grouped by the subsystem or pathway that their identifiers have in BiGG, VMH, KEGG or MetaCyc, so a group may be only a fragment of its pathway.

reaction | equation | compartment | EC | gene rule | PMID
aldehyde dehydrogenase (3-aminopropanal, NAD) (arm) | 3-aminopropanal + H2O + NAD → pmet_r_0172 | cytoplasm | - | HFD1 [YMR110C] or ALD3 [YMR169C] or ALD2 [YMR170C] | -
aldehyde dehydrogenase (acetaldehyde, NADP) (No1) | acetaldehyde + H2O + NADP(+) + 1.26263e-05 prot_P54115 → acetate + 2 H+ + NADPH | cytoplasm | - | ALD6 [YPL061W] | -
aldehyde dehydrogenase (acetylaldehyde, NAD) (No1) | acetaldehyde [mitochondrion] + H2O [mitochondrion] + NAD [mitochondrion] + 7.73754e-06 prot_P46367 [cytoplasm] → acetate [mitochondrion] + 2 H+ [mitochondrion] + NADH [mitochondrion] | several | - | ALD4 [YOR374W] | -
aldehyde dehydrogenase (acetylaldehyde, NADP) (arm) | acetaldehyde + H2O + NADP(+) → pmet_r_0175 | mitochondrion | - | ALD5 [YER073W] or ALD4 [YOR374W] | -
aldehyde dehydrogenase (indole-3-acetaldehyde, NAD) (No1) | H2O [mitochondrion] + indol-3-ylacetaldehyde [mitochondrion] + NAD [mitochondrion] + 3.90851e-06 prot_P46367 [cytoplasm] → 2 H+ [mitochondrion] + indole-3-acetate [mitochondrion] + NADH [mitochondrion] | several | - | ALD4 [YOR374W] | -
aldehyde dehydrogenase (indole-3-acetaldehyde, NADP) (No1) | H2O + indol-3-ylacetaldehyde + NADP(+) + 1.26263e-05 prot_P54115 → 2 H+ + indole-3-acetate + NADPH | cytoplasm | - | ALD6 [YPL061W] | -
aldehyde dehydrogenase (indole-3-acetaldehyde, NADP) (arm) | H2O + indol-3-ylacetaldehyde + NADP(+) → pmet_r_0178 | mitochondrion | - | ALD5 [YER073W] or ALD4 [YOR374W] | -
aldehyde dehydrogenase (phenylacetaldehyde, NAD) (arm) | H2O + NAD + phenylacetaldehyde → pmet_r_0185 | cytoplasm | - | ALD3 [YMR169C] or ALD2 [YMR170C] | -
Aminobutyraldehyde dehydrogenase (No1) | 4-aminobutanal [mitochondrion] + H2O [mitochondrion] + NAD [mitochondrion] + 3.90851e-06 prot_P46367 [cytoplasm] → gamma-aminobutyrate [mitochondrion] + 2 H+ [mitochondrion] + NADH [mitochondrion] | several | - | ALD4 [YOR374W] | -
ATP phosphoribosyltransferase (No1) | ATP + PRPP + 0.000102881 prot_P00498 → 5-phosphoribosyl-ATP + diphosphate | cytoplasm | - | HIS1 [YER055C] | -
phosphoribosyl-ATP pyrophosphatase (No1) | 5-phosphoribosyl-ATP + H2O + 9.71421e-08 prot_P00815 → 1-(5-phosphoribosyl)-5'-AMP + diphosphate + H+ | cytoplasm | - | HIS4 [YCL030C] | -
phosphoribosyl-AMP cyclohydrolase (No1) | 1-(5-phosphoribosyl)-5'-AMP + H2O + 9.71421e-08 prot_P00815 → 1-(5-phospho-D-ribosyl)-5-[(5-phospho-D-ribosylamino)methylideneamino]imidazole-4-carboxamide | cytoplasm | - | HIS4 [YCL030C] | -
1-(5-phosphoribosyl)-5-[(5-phosphoribosylamino)methylideneamino)imidazole-4-carboxamide isomerase (No1) | 1-(5-phospho-D-ribosyl)-5-[(5-phospho-D-ribosylamino)methylideneamino]imidazole-4-carboxamide + 8.68056e-06 prot_P40545 → 5-[(5-phospho-1-deoxy-D-ribulos-1-ylamino)methylideneamino]-1-(5-phospho-D-ribosyl)imidazole-4-carboxamide | cytoplasm | - | HIS6 [YIL020C] | -
Imidazole-glycerol-3-phosphate synthase (No1) | 5-[(5-phospho-1-deoxy-D-ribulos-1-ylamino)methylideneamino]-1-(5-phospho-D-ribosyl)imidazole-4-carboxamide + L-glutamine + 2.01288e-06 prot_P33734 → AICAR + D-erythro-1-(imidazol-4-yl)glycerol 3-phosphate + H+ + L-glutamate | cytoplasm | - | HIS7 [YBR248C] | -
imidazoleglycerol-phosphate dehydratase (No1) | D-erythro-1-(imidazol-4-yl)glycerol 3-phosphate + 2.77778e-07 prot_P06633 → 3-(imidazol-4-yl)-2-oxopropyl dihydrogen phosphate + H2O | cytoplasm | - | HIS3 [YOR202W] | -
histidinol-phosphate transaminase (No1) | 3-(imidazol-4-yl)-2-oxopropyl dihydrogen phosphate + L-glutamate + 8.96057e-08 prot_P07172 → 2-oxoglutarate + L-histidinol phosphate | cytoplasm | - | HIS5 [YIL116W] | -
histidinol-phosphatase (No1) | H2O + L-histidinol phosphate + 1.29803e-07 prot_P38635 → L-histidinol + phosphate | cytoplasm | - | HIS2 [YFR025C] | -
histidinol dehydrogenase (No1) | H2O + L-histidinol + 2 NAD + 7.93651e-06 prot_P00815 → 3 H+ + L-histidine + 2 NADH | cytoplasm | - | HIS4 [YCL030C] | -
acetaldehyde dehydrogenase (arm) | acetaldehyde + H2O + NAD → pmet_r_2116 | cytoplasm | - | HFD1 [YMR110C] or ALD2 [YMR170C] or ALD5 [YER073W] or ALD4 [YOR374W] | -
raffinose invertase (No1) | raffinose [extracellular] + 8.68056e-06 prot_P40545 [cytoplasm] → D-fructose [extracellular] + melibiose [extracellular] | several | - | HIS6 [YIL020C] | -

Genes: HIS6, HFD1, ALD3, ALD2, ALD6, ALD4, ALD5, HIS1, HIS4, HIS2, HIS5, HIS7, HIS3

Subsystem: Histidine metabolism